# Cardiolipin Biosynthesis CL(18:2(9Z,12Z)/16:0/20:4(5Z,8Z,11Z,14Z)/16:1(9Z)) (SMP0294605)

Organism: Mus musculus
Category: Metabolite Pathway / Metabolic

## Description
Cardiolipin (CL) is an important component of the inner mitochondrial membrane where it constitutes about 20% of the total lipid composition. It is essential for the optimal function of numerous enzymes that are involved in mitochondrial energy metabolism (Wikipedia). Cardiolipin biosynthesis occurs mainly in the mitochondria, but there also exists an alternative synthesis route for CDP-diacylglycerol that takes place in the endoplasmic reticulum. This second route may supplement this pathway. All membrane-localized enzymes are coloured dark green in the image. First, dihydroxyacetone phosphate (or glycerone phosphate) from glycolysis is used by the cytosolic enzyme glycerol-3-phosphate dehydrogenase [NAD(+)] to synthesize sn-glycerol 3-phosphate. Second, the mitochondrial outer membrane enzyme glycerol-3-phosphate acyltransferase esterifies an acyl-group to the sn-1 position of sn-glycerol 3-phosphate to form 1-acyl-sn-glycerol 3-phosphate (lysophosphatidic acid or LPA). Third, the enzyme 1-acyl-sn-glycerol-3-phosphate acyltransferase converts LPA into phosphatidic acid (PA or 1,2-diacyl-sn-glycerol 3-phosphate) by esterifying an acyl-group to the sn-2 position of the glycerol backbone. PA is then transferred to the inner mitochondrial membrane to continue cardiolipin synthesis. Fourth, magnesium-dependent phosphatidate cytidylyltransferase catalyzes the conversion of PA into CDP-diacylglycerol. Fifth, CDP-diacylglycerol--glycerol-3-phosphate 3-phosphatidyltransferase synthesizes phosphatidylglycerophosphate (PGP). Sixth, phosphatidylglycerophosphatase and protein-tyrosine phosphatase dephosphorylates PGP to form phosphatidylglycerol (PG). Last, cardiolipin synthase catalyzes the synthesis of cardiolipin by transferring a phosphatidyl group from a second CDP-diacylglycerol to PG. It requires a divalent metal cation cofactor.

## Reactions among these elements
1. Cytidine triphosphate + PA(18:2(9Z,12Z)/16:0) => Pyrophosphate + CDP-DG(18:2(9Z,12Z)/16:0); enzyme: Phosphatidate cytidylyltransferase 2 (Cds2)
2. Dihydroxyacetone phosphate + NADH => Glycerol 3-phosphate + NAD; enzyme: Glycerol-3-phosphate dehydrogenase [NAD(+)], cytoplasmic (Gpd1)
3. CDP-DG(18:2(9Z,12Z)/16:0) + Glycerol 3-phosphate => PGP(18:2(9Z,12Z)/16:0) + Cytidine monophosphate; enzyme: CDP-diacylglycerol--glycerol-3-phosphate 3-phosphatidyltransferase, mitochondrial (Pgs1)
4. Linoleoyl-CoA + Glycerol 3-phosphate => Coenzyme A + LysoPA(18:2(9Z,12Z)/0:0); enzyme: Glycerol-3-phosphate acyltransferase (Gpam), glycerol-3-phosphate acyltransferase

## Proteins
Glycerol-3-phosphate dehydrogenase [NAD(+)], cytoplasmic (Gpd1, P13707); Glycerol-3-phosphate dehydrogenase [NAD(+)], cytoplasmic (Gpd1, Q5DTS5); 1-Acyl-sn-glycerol-3-phosphate acyltransferase epsilon (Agpat5, Q9D1E8); 1-acyl-sn-glycerol-3-phosphate acyltransferase epsilon (Agpat5, Q8CGN6); Phosphatidate cytidylyltransferase 2 (Cds2, Q99L43); Phosphatidate cytidylyltransferase 2 (Cds2, Q6NSU1); CDP-diacylglycerol--glycerol-3-phosphate 3-phosphatidyltransferase, mitochondrial (Pgs1, Q8BHF7); CDP-diacylglycerol--glycerol-3-phosphate 3-phosphatidyltransferase, mitochondrial (Pgs1, Q8R4R7); Phosphatidylglycerophosphatase and protein-tyrosine phosphatase 1 (Ptpmt1, Q66GT5); Phosphatidylglycerophosphatase and protein-tyrosine phosphatase 1 (Ptpmt1, Q9D622); Glycerol-3-phosphate acyltransferase; Cardiolipin synthase

## Genes in the diagram
Gpam, Crls1

## Metabolites
CDP-DG(18:2(9Z,12Z)/16:0); CDP-DG(20:4(5Z,8Z,11Z,14Z)/16:1(9Z)); Coenzyme A; Cytidine monophosphate; Cytidine triphosphate; Dihydroxyacetone phosphate; Glycerol 3-phosphate; Hydrogen Ion; Linoleoyl-CoA; LysoPA(18:2(9Z,12Z)/0:0); NAD; NADH; PA(18:2(9Z,12Z)/16:0); PG(16:0/16:0); PGP(18:2(9Z,12Z)/16:0); Phosphate; Pyrophosphate; Water

## References
PMID 3027100, PMID 3755721, PMID 3015943, PMID 1721057, PMID 16682971, PMID 16141072